1232659.5 (emmamglass/PATHGENN): One carbon pool by folate
Organism: Haemophilus influenzae 2019
15 reactions and 11 genes.
The model file names no subsystems; reactions are grouped by the subsystem or pathway that their identifiers have in BiGG, VMH, KEGG or MetaCyc, so a group may be only a fragment of its pathway.
Identifiers like bsed:DN745_17140 are KEGG genes, often of other species, which seem to stand in for this genome's matching genes.

1. RXN-6321 (rxn24149_c), EC 2.1.2.10
   5-Formyltetrahydrofolate + H+ → H2O + 5-10-Methenyltetrahydrofolate  (cytosol)
   Genes: bsed:DN745_17140

2. N2-Formyl-N1-(5-phospho-D-ribosyl)glycinamide formyltransferase (rxn35343_c), EC 2.1.2.2
   N-Formyl-GAR + 2 H+ + Tetrahydrofolate ⇌ 5-10-Methenyltetrahydrofolate + GAR + H2O  (cytosol)
   Genes: hip:CGSHiEE_04720

3. Methenyltetrahydrofolate Cyclohydrolase (rxn35246_c), EC 3.5.4.9
   H+ + 10-Formyltetrahydrofolate ⇌ H2O + 5-10-Methenyltetrahydrofolate  (cytosol)
   Genes: hin:HI0609

4. Methylenetetrahydrofolate Dehydrogenase (Nadp+) (rxn32777_c), EC 1.5.1.5
   NADPH + 5-10-Methenyltetrahydrofolate ⇌ NADP + 5-10-Methylenetetrahydrofolate  (cytosol)
   Genes: hin:HI0609

5. 5-Methyltetrahydrofolate:Nad+ Oxidoreductase (rxn35346_c), EC 1.5.1.20
   NADH + H+ + 5-10-Methylenetetrahydrofolate ⇌ 5-Methyltetrahydrofolate + NAD  (cytosol)
   Genes: hif:HIBPF_07930

6. 5,10-methylenetetrahydrofolate reductase (FADH)-(NADP) (rxn31870_c), EC 1.5.1.20
   NADPH + H+ + 5-10-Methylenetetrahydrofolate ⇌ NADP + 5-Methyltetrahydrofolate  (cytosol)
   Genes: hif:HIBPF_07930

7. 5-Formyltetrahydrofolate Cyclo-Ligase (rxn32228_c), EC 6.3.3.2
   ATP + 5-Formyltetrahydrofolate → ADP + Phosphate + 5-10-Methenyltetrahydrofolate  (cytosol)
   Genes: hit:NTHI1027

8. 10-Formyltetrahydrofolate:L-methionyl-tRNA N-formyltransferase (rxn30128_c), EC 2.1.2.9
   10-Formyltetrahydrofolate + L-Methionyl-tRNA ⇌ Tetrahydrofolate + N-Formylmethionyl-tRNA + H+  (cytosol)
   Genes: hif:HIBPF_16560 or eat:EAT1b_2867 or haxi:HAALTHF_00280n

9. 5,6,7,8-Tetrahydrofolate:Nadp+ Oxidoreductase (rxn12649_c), EC 1.5.1.3
   Folate + 2 NADPH + 2 H+ ⇌ 2 NADP + Tetrahydrofolate  (cytosol)
   Genes: this:HZT40_08735 or hip:CGSHiEE_07515

10. 5,6,7,8-tetrahydrofolate:NADP+ oxidoreductase (rxn30104_c), EC 1.5.1.3
   NADP + Tetrahydrofolate ⇌ NADPH + H+ + Dihydrofolate  (cytosol)
   Genes: this:HZT40_08735 or hip:CGSHiEE_07515

11. Dihydrofolate:NAD+ oxidoreductase (rxn01601_c), EC 1.5.1.3
   Dihydrofolate + NAD ⇌ NADH + H+ + Folate  (cytosol)
   Genes: this:HZT40_08735 or hip:CGSHiEE_07515

12. 5,6,7,8-Tetrahydrofolate:NAD+ oxidoreductase (rxn14120_c), EC 1.5.1.3
   2 NAD + Tetrahydrofolate ⇌ 2 NADH + 2 H+ + Folate  (cytosol)
   Genes: this:HZT40_08735 or hip:CGSHiEE_07515

13. Dihydrofolate:NADP+ oxidoreductase (rxn01602_c), EC 1.5.1.3
   NADP + Dihydrofolate ⇌ NADPH + H+ + Folate  (cytosol)
   Genes: this:HZT40_08735 or hip:CGSHiEE_07515

14. 5,6,7,8-Tetrahydrofolate:NAD+ oxidoreductase (rxn32434_c), EC 1.5.1.3
   NADH + H+ + Dihydrofolate ⇌ NAD + Tetrahydrofolate  (cytosol)
   Genes: this:HZT40_08735 or hip:CGSHiEE_07515

15. Formate--Tetrahydrofolate Ligase (rxn31923_c), EC 6.3.4.3
   ATP + Formate + Tetrahydrofolate ⇌ ADP + Phosphate + 10-Formyltetrahydrofolate  (cytosol)
   Genes: asac:ATHSA_0965